Organism: Homo sapiens
Category: Metabolic

## Description
A triglyceride (TG, triacylglycerol, TAG, or triacylglyceride) is an ester derived from glycerol and three fatty acids. Triglycerides are the main constituents of body fat in humans and other animals, as well as vegetable fat. They are also present in the blood to enable the bidirectional transference of adipose fat and blood glucose from the liver, and are a major component of human skin oils. (Wikipedia) De novo biosynthesis of triglycerides is also known as the phosphatidic acid pathway, and it is mainly associated with the liver and adipose tissue. All membrane-localized enzymes are coloured dark green in the image. First, dihydroxyacetone phosphate (or glycerone phosphate) from glycolysis is used by the cytosolic enzyme glycerol-3-phosphate dehydrogenase [NAD(+)] to synthesize sn-glycerol 3-phosphate. Second, the mitochondrial outer membrane enzyme glycerol-3-phosphate acyltransferase esterifies an acyl-group to the sn-1 position of sn-glycerol 3-phosphate to form 1-acyl-sn-glycerol 3-phosphate (lysophosphatidic acid or LPA). The next three steps are localized to the endoplasmic reticulum membrane. The enzyme 1-acyl-sn-glycerol-3-phosphate acyltransferase converts LPA into phosphatidic acid (1,2-diacyl-sn-glycerol 3-phosphate) by esterifying an acyl-group to the sn-2 position of the glycerol backbone. Next, magnesium-dependent phosphatidate phosphatase catalyzes the conversion of phosphatidic acid into diacylglycerol. Last, the enzyme diacylglycerol O-acyltransferase synthesizes triacylglycerol from diacylglycerol and a fatty acyl-CoA.

## Proteins
Glycerol-3-phosphate acyltransferase 1, mitochondrial (GPAM, Q9HCL2); Glycerol-3-phosphate dehydrogenase [NAD(+)], cytoplasmic (GPD1, P21695); 1-acyl-sn-glycerol-3-phosphate acyltransferase alpha (AGPAT1, Q99943); Diacylglycerol O-acyltransferase 1 (DGAT1, O75907); Phosphatidate phosphatase LPIN1 (LPIN1, Q14693)

## Metabolites
Anteisotridecanoyl-CoA; Coenzyme A; DG(20:0/16:0/0:0); Dihydroxyacetone phosphate; Eicosanoyl-CoA; Glycerol 3-phosphate; Hydrogen Ion; LPA(20:0/0:0); NAD; NADH; PA(20:0/16:0); Palmityl-CoA; Phosphate; TG(20:0/16:0/a-13:0); Water

## Reactions
1. NADH + Dihydroxyacetone phosphate + Hydrogen Ion => NAD + Glycerol 3-phosphate; catalyst: Glycerol-3-phosphate dehydrogenase [NAD(+)], cytoplasmic (GPD1)
2. Eicosanoyl-CoA + Glycerol 3-phosphate => Coenzyme A + LPA(20:0/0:0); catalyst: Glycerol-3-phosphate acyltransferase 1, mitochondrial (GPAM)
3. LPA(20:0/0:0) + Palmityl-CoA => Coenzyme A + PA(20:0/16:0); catalyst: 1-acyl-sn-glycerol-3-phosphate acyltransferase alpha (AGPAT1)
4. Water + PA(20:0/16:0) => DG(20:0/16:0/0:0) + Phosphate; catalyst: Phosphatidate phosphatase LPIN1 (LPIN1)
5. DG(20:0/16:0/0:0) + Anteisotridecanoyl-CoA => Coenzyme A + TG(20:0/16:0/a-13:0); catalyst: Diacylglycerol O-acyltransferase 1 (DGAT1)

## Linked pathways
Glycolysis via Dihydroxyacetone phosphate

## References
PMID 18238778, PMID 21873652, PMID 16214399, PMID 8944226, PMID 24549054, PMID 7772607, PMID 14702039, PMID 17974005

Pathway: De Novo Triacylglycerol Biosynthesis TG(20:0/16:0/a-13:0) (SMP0033693, PW034595)